Steroid degradation in Mycobacterium tuberculosis H37Rv
Subsystem of 83332.12 (emmamglass/ProbioticsAndWomensHealth), a genome-scale metabolic model of Mycobacterium tuberculosis H37Rv. It holds 7 reactions and 14 genes.
The model file names no subsystems; reactions are grouped by the subsystem or pathway that their identifiers have in BiGG, VMH, KEGG or MetaCyc, so a group may be only a fragment of its pathway.
Identifiers like mte:CCDC5079_3267 are KEGG genes, often of other species, which seem to stand in for this genome's matching genes.

reaction | equation | compartment | EC | gene rule | PMID
Androsta-1,4-Diene-3,17-Dione,Nadh:Oxygen Oxidoreductase (9Alpha-Hydroxylating) | 1,4-Androstadiene-3,17-dione + NADH + O2 + H+ => 9alpha-Hydroxyandrosta-1,4-diene-3,17-dione + H2O + NAD | cytosol | 1.14.13.142 | mte:CCDC5079_3267 or mtu:Rv3571 | -
5-androstene-3,17-dione delta5-delta4-isomerase | 5-Androstene-3,17-dione <=> Androstenedione | cytosol | 5.3.3.1 | ntd:EGO55_06035 or msa:Mycsm_05758 or mtu:Rv0760c | -
Cholesterol:oxygen oxidoreductase | O2 + Cholesterol => Cholestenone + H2O2 | cytosol | 1.1.3.6 | mtu:Rv3409c | -
Cholesterol:Nad+ 3-Oxidoreductase | NAD + Cholesterol <=> NADH + H+ + Cholestenone | cytosol | 1.1.1.145, 5.3.3.1 | mte:CCDC5079_1022 | -
3-Hydroxy-9,10-Secoandrosta-1,3,5(10)-Triene-9,17-Dione,Fmnh2:Oxygen Oxidoreductase | 3-HSA + O2 + FMNH2 => H2O + FMN + 3,4-Dihydroxy-9,10-secoandrosta-1,3,5(10)-triene-9,17-dione | cytosol | 1.14.14.12 | ssyi:EKG83_18725 or mtu:Rv3567c or mmal:CKJ54_09595 or mtu:Rv3570c or noa:BKM31_34275 | -
3,4-Dihydroxy-9,10-Secoandrosta-1,3,5(10)-Triene-9,17-Dione:Oxygen 4,5-Oxidoreductase (Decyclizing) | 3,4-Dihydroxy-9,10-secoandrosta-1,3,5(10)-triene-9,17-dione + O2 => 3-Hydroxy-5,9,17-trioxo-4,5:9,10-disecoandrosta-1(10),2-dien-4-oate + H+ | cytosol | 1.13.11.25 | mtu:Rv3568c | -
4,5:9,10-Diseco-3-Hydroxy-5,9,17-Trioxoandrosta-1(10),2-Diene-4-Oate Hydrolase ( (2Z,4Z)-2-Hydroxyhexa-2,4-Dienoate-Forming) | H2O + 3-Hydroxy-5,9,17-trioxo-4,5:9,10-disecoandrosta-1(10),2-dien-4-oate => 3-[(3aS,4S,7aS)-7a-methyl-1,5-dioxo-octahydro-1H-inden-4-yl]propanoate + (2Z,4Z)-2-hydroxyhexa-2,4-dienoate + H+ | cytosol | 3.7.1.17 | mtu:Rv3569c | -

Genes: mte:CCDC5079_3267, mtu:Rv3571, mtu:Rv3568c, ntd:EGO55_06035, msa:Mycsm_05758, mtu:Rv0760c, mtu:Rv3569c, mtu:Rv3409c, ssyi:EKG83_18725, mtu:Rv3567c, mmal:CKJ54_09595, mtu:Rv3570c, noa:BKM31_34275, mte:CCDC5079_1022